One subsystem of Path2Models BMID000000141061, a genome-scale metabolic model of Chlamydia trachomatis serovar A (strain HAR-13 / ATCC VR-571B): 4 reactions and 5 genes.
The model assigns no subsystems; reactions are grouped by the KEGG pathway of their KEGG reaction, so a group may be only a fragment of its pathway. Arrows are two-way because the pipeline did not curate directions.

1. 6-phospho-D-gluconate:NADP+ 2-oxidoreductase (decarboxylating), EC 1.1.1.-, 1.1.1.44
   CO(2) + D-ribulose 5-phosphate(2-) + NADPH ⇌ 6-phosphonatooxy-D-gluconate + NADP(+)  (intracellular)
   Genes: CTA_0068 or MetaCyc_GJU4_67_MONOMER

2. D-glucose-6-phosphate:NADP+ 1-oxidoreductase, EC 1.1.1.49
   H(+) + 6-O-phosphono-D-glucono-1,5-lactone + NADPH ⇌ NADP(+) + beta-D-glucose 6-phosphate(2-)  (intracellular)
   Genes: CTA_0203 or MetaCyc_GJU4_194_MONOMER

3. L-cysteinylglycine dipeptidase, EC 3.4.11.1, 3.4.11.2, 3.4.11.23, 3.4.13.-, 3.4.13.18, 3.4.13.3
   H2O + L-cysteinylglycine ⇌ glycine + L-cysteine zwitterion  (intracellular)
   Genes: CTA_0049

4. R04951, EC 3.4.11.1, 3.4.11.2, 3.4.11.23, 3.4.13.-
   H2O + R-S-Cysteinylglycine ⇌ S-alkyl-L-cysteine + glycine  (intracellular)
   Genes: CTA_0049

Genes: CTA_0068, MetaCyc_GJU4_67_MONOMER, CTA_0203, MetaCyc_GJU4_194_MONOMER, CTA_0049

Subsystem: Glutathione metabolism